Toluene degradation in Corynebacterium diphtheriae (strain HC04)
Subsystem of Path2Models BMID000000141756, a genome-scale metabolic model of Corynebacterium diphtheriae (strain HC04). It holds 1 reaction and 2 genes.
The model assigns no subsystems; reactions are grouped by the KEGG pathway of their KEGG reaction, so a group may be only a fragment of its pathway. Arrows are two-way because the pipeline did not curate directions.

reaction | equation | compartment | EC | gene rule | PMID
R05599 | H2O + (E)-2-benzylidenesuccinyl-CoA(5-) ⇌ 2-carboxymethyl-3-hydroxyphenylpropionyl-CoA | intracellular | 4.2.1.- | MetaCyc_GHZI_739_MONOMER or MetaCyc_GHZI_828_MONOMER | -